D-Alanine metabolism in Streptococcus mutans LJ23
Subsystem of Path2Models BMID000000142231, a genome-scale metabolic model of Streptococcus mutans LJ23. It holds 3 reactions and 4 genes.
The model assigns no subsystems; reactions are grouped by the KEGG pathway of their KEGG reaction, so a group may be only a fragment of its pathway. Arrows are two-way because the pipeline did not curate directions.

- H(+) + D-alanyl-D-alanine + ADP + phosphate <-> 2 D-alanine zwitterion + ATP in the intracellular. D-alanine:D-alanine ligase (ADP-forming) (EC 6.3.2.4), encoded by SMULJ23_1386.
- D-alanine zwitterion <-> L-alanine zwitterion in the intracellular. alanine racemase (EC 5.1.1.1), encoded by SMULJ23_0324.
- H(+) + diphosphate(3-) + AMP + O-D-alanyl-poly(ribitol phosphate) <-> D-alanine zwitterion + poly(ribitol phosphate) + ATP in the intracellular. D-Alanine:poly(ribitol phosphate) ligase (AMP-forming) (EC 6.1.1.13), encoded by SMULJ23_0444 or SMULJ23_0446.